blankName (QuantitativeBiology/ai-hackathon-humangem): Prostaglandin biosynthesis
Organism: Homo sapiens
71 reactions and 49 genes.

1. Arachidonate:oxygen oxidoreductase (MAR01305), EC 1.14.99.1
   arachidonate + 2 O2 -> prostaglandin G2  (endoplasmic reticulum)
   Genes: PTGS2 or PTGS1
   Evidence: PMID 4521806, 4776443

2. MAR01307, EC 1.14.99.1
   2 H+ + prostaglandin G2 -> H2O + prostaglandin H2  (endoplasmic reticulum)
   Genes: PTGS2 or PTGS1
   Evidence: PMID 4514999

3. (5Z,13E)-(15S)-9alpha,11alpha-Epidioxy-15-hydroxyprosta-5,13- dienoate 6-isomerase (MAR01308), EC 5.3.99.4
   prostaglandin H2 -> prostaglandin I2  (endoplasmic reticulum)
   Genes: PTGIS
   Evidence: PMID 15115769

4. MAR01310
   6-oxo-prostaglandin F1alpha <-> H2O + prostaglandin I2  (endoplasmic reticulum)
   Evidence: PMID 10534257

5. (5Z,13E)-(15S)-9alpha,11alpha-Epidioxy-15-hydroxyprosta-5,13-thromboxane-A2-isomerase (MAR01313), EC 5.3.99.5
   prostaglandin H2 -> thromboxane A2  (endoplasmic reticulum)
   Genes: TBXAS1
   Evidence: PMID 7925341, 11465543

6. MAR01315
   H2O + thromboxane A2 <-> thromboxane B2  (endoplasmic reticulum)

7. NAD Dependent 11-Hydroxythromboxane B2 Dehydrogenase (MAR01317)
   11-dehydro-thromboxane B2 + H+ + NADH <-> NAD+ + thromboxane B2  (cytosol)

8. MAR01319
   6-oxo-prostaglandin E1 + H+ + NADH <-> 6-oxo-prostaglandin F1alpha + NAD+  (cytosol)

9. MAR01318
   6-oxo-prostaglandin F1alpha <-> H2O + prostaglandin I2  (cytosol)

10. MAR01320
   6-oxo-prostaglandin F1alpha + 2 H+ + 2 NADH <-> H2O + 2 NAD+ + prostaglandin F1alpha  (cytosol)

11. MAR01321, EC 4.2.1.-
   H2O + prostaglandin A2 <-> prostaglandin E2  (cytosol)
   Genes: RPP14 or SCARF2
   Evidence: PMID 10200320, 234423

12. MAR01324
   H2O + prostaglandin B2 <-> prostaglandin E2  (cytosol)
   Evidence: PMID 11447235

13. MAR01341, EC 3.1.-.-
   H2O + prostaglandin-PGE2-glyceryl ester <-> glycerol + H+ + prostaglandin E2  (cytosol)
   Evidence: PMID 11447235

14. MAR01342, EC 3.1.-.-
   H2O + prostaglandin-PGE2-1-glyceryl ester <-> glycerol + H+ + prostaglandin E2  (cytosol)
   Evidence: PMID 11447235

15. MAR01343, EC 3.1.-.-
   H2O + prostaglandin-PGE2-3-glyceryl ester <-> glycerol + H+ + prostaglandin E2  (cytosol)
   Evidence: PMID 11447235

16. MAR01347, EC 3.5.1.99
   2-arachidonoylglycerol + H2O <-> arachidonate + glycerol + H+  (cytosol)
   Genes: FAAH
   Evidence: PMID 12023533, 11585048

17. fatty acylamide amidohydrolase (MAR01346), EC 3.5.1.99
   arachidonate + ethanolamine -> anandamide + H2O  (cytosol)
   Genes: FAAH
   Evidence: PMID 11585048, 12023533, 12060782, 11585048

18. MAR01355
   arachidonate + O2 -> 8-peroxy-(5Z,9E,11Z,14Z)-eicosatetraenoate + H+  (cytosol)
   Evidence: PMID 2123555

19. MAR01356
   8-peroxy-(5Z,9E,11Z,14Z)-eicosatetraenoate + ascorbate + O2 -> 5,9-cyclo-6,8-cycloperoxy-12-hydroperoxy-(10E,14Z)-eicosadienoate + monodehydroascorbate  (cytosol)
   Evidence: PMID 2123555

20. MAR01357
   5,9-cyclo-6,8-cycloperoxy-12-hydroperoxy-(10E,14Z)-eicosadienoate + 2 ascorbate -> 5,9-cyclo-6,8,12-trihydroxy-(10E,14Z)-eicosadienoic acid + 2 dehydroascorbic acid + H2O  (cytosol)
   Evidence: PMID 2123555

21. MAR01358
   arachidonate + O2- -> 9-peroxy-(5Z,7E,11Z,14Z)-eicosatetraenoate + H+  (cytosol)
   Evidence: PMID 2123555

22. MAR01359
   9-peroxy-(5Z,7E,11Z,14Z)-eicosatetraenoate + ascorbate + O2 -> 9,11-cycloperoxy-5-hydroperoxy-(6E,14Z)-eicosadienoate + monodehydroascorbate  (cytosol)
   Evidence: PMID 2123555

23. MAR01360
   9,11-cycloperoxy-5-hydroperoxy-(6E,14Z)-eicosadienoate + 2 ascorbate -> 5,9,11-trihydroxyprosta-(6E,14Z)-dien-1-oate + 2 dehydroascorbic acid + H2O  (cytosol)
   Evidence: PMID 2123555

24. MAR01361
   arachidonate + O2- -> 11-peroxy-(5Z,8Z,12E,14Z)-eicosatetraenoate + H+  (cytosol)
   Evidence: PMID 2123555

25. MAR01362
   11-peroxy-(5Z,8Z,12E,14Z)-eicosatetraenoate + ascorbate + O2 -> 9,11-cycloperoxy-15-hydroperoxy-(5Z,13E)-eicosadienoate + monodehydroascorbate  (cytosol)
   Evidence: PMID 2123555

26. MAR01363
   9,11,15-trihydroxyprosta-(5Z,13E)-dien-1-oate + H2O <-> 9,11-cycloperoxy-15-hydroperoxy-(5Z,13E)-eicosadienoate + 4 H+  (cytosol)
   Evidence: PMID 2123555

27. MAR01364
   arachidonate + O2- -> 12-peroxy-(5Z,8Z,10E,14Z)-eicosatetraenoate + H+  (cytosol)
   Evidence: PMID 2123555

28. MAR01365
   12-peroxy-(5Z,8Z,10E,14Z)-eicosatetraenoate + ascorbate + O2 -> 11,15-cyclo-12,14-cycloperoxy-8-hydroperoxy-(5Z,9E)-eicosadienoate + monodehydroascorbate  (cytosol)
   Evidence: PMID 2123555

29. MAR01366
   11,15-cyclo-12,14-cycloperoxy-8-hydroperoxy-(5Z,9E)-eicosadienoate + 4 H+ <-> 11,15-cyclo-8,12,14-trihydroxy-(5Z,9E)-eicosadienoic acid + H2O  (cytosol)
   Evidence: PMID 2123555

30. MAR01322, EC 5.3.-.-
   prostaglandin A2 <-> prostaglandin C2  (cytosol)
   Evidence: PMID 234423

31. MAR01323, EC 5.3.3.9
   prostaglandin B2 <-> prostaglandin C2  (cytosol)
   Evidence: PMID 234423

32. (5Z,13E)-(15S)-9alpha,11alpha,15-Trihydroxyprosta-5,13-dienoate:NAD+ 15-oxidoreductase (MAR01328)
   15-keto-prostaglandin F2alpha + H+ + NADH <-> NAD+ + prostaglandin F2alpha  (cytosol)

33. MAR01325, EC 1.1.1.188
   NAD+ + prostaglandin F2alpha -> H+ + NADH + prostaglandin H2  (cytosol)
   Genes: AKR1C3

34. (5Z,13E)-(15S)-9alpha,11alpha-epidioxy-15-hydroxyprosta-5,13- dienoate E-isomerase (MAR01312), EC 5.3.99.3
   prostaglandin H2 -> prostaglandin E2  (cytosol)
   Genes: PTGES3 or PTGES2 or PTGES
   Evidence: PMID 10922363

35. (5Z,13E)-(15S)-9alpha,11alpha-epidioxy-15-hydroxyprosta-5,13- dienoate D-isomerase (MAR01330), EC 5.3.99.2
   prostaglandin H2 -> prostaglandin D2  (cytosol)
   Genes: PTGDS or HPGDS

36. (5Z,13E)-(15S)-9alpha,11alpha,15-trihydroxyprosta-5,13-dienoate:NADP+ 11-oxidoreductase (MAR01329), EC 1.1.1.188
   H+ + NADPH + prostaglandin D2 <-> NADP+ + prostaglandin F2alpha  (cytosol)
   Genes: AKR1C3

37. MAR01326, EC 1.1.1.188
   NADP+ + prostaglandin F2alpha -> H+ + NADPH + prostaglandin H2  (cytosol)
   Genes: AKR1C3
   Evidence: PMID 12543809, 7948008

38. MAR01339, EC 5.3.99.5
   12(S)-HHT + H+ + malonic-dialdehyde <-> prostaglandin H2  (cytosol)
   Genes: TBXAS1
   Evidence: PMID 6812567, 6440597, 11097184, 6440597

39. (5Z,13E)-(15S)-9alpha,11alpha,15-trihydroxyprosta-5,13-dienoate:NADP+ 9-oxidoreductase (MAR01327), EC 1.1.1.184, 1.1.1.189
   NADP+ + prostaglandin F2alpha -> H+ + NADPH + prostaglandin E2  (cytosol)
   Genes: DHRS4 or CBR1 or CBR3 or AKR1C3

40. MAR01332
   H2O + prostaglandin J2 <-> prostaglandin D2  (cytosol)
   Evidence: PMID 9755286, 10200320, 10200320, 11786541, 8521498, 8521498, 11786541

41. MAR01334
   15-deoxy-PGD2 + H2O <-> prostaglandin D2  (cytosol)
   Evidence: PMID 8521498, 11786541

42. (5Z,13E)-(15S)-9alpha,15-dihydroxy-11-oxoprosta-5,13-dienoate:NADP+ 15-oxidoreductase (MAR01336)
   15-dehydro-prostaglandin D2 + H+ + NADPH <-> NADP+ + prostaglandin D2  (cytosol)

43. MAR01338
   15-deoxy-delta-12,14-PGD2 + H2O <-> prostaglandin D2  (cytosol)

44. MAR01383
   9-deoxy-delta12-PGD2 + H2O <-> 2 H+ + prostaglandin D2  (cytosol)
   Evidence: PMID 9755286

45. MAR01333
   H2O + prostaglandin J2 <-> prostaglandin D2  (endoplasmic reticulum)
   Evidence: PMID 9755286, 10200320, 10200320, 11786541, 8521498, 8521498, 11786541

46. MAR01335
   delta-12-prostaglandin J2 + H2O <-> prostaglandin D2  (endoplasmic reticulum)
   Evidence: PMID 9755286

47. MAR01337
   13,14-dihydro-15-keto-PGD2 <-> 15-dehydro-prostaglandin D2 + 2 H+  (cytosol)

48. MAR01344, EC 1.1.1.141
   15-oxo-prostaglandin E2-glyceryl ester + H+ + NADPH <-> NADP+ + prostaglandin-PGE2-glyceryl ester  (cytosol)
   Genes: HPGD

49. MAR01345
   H2O + prostaglandin-PGB2-glyceryl ester <-> prostaglandin-PGE2-glyceryl ester  (cytosol)
   Evidence: PMID 11447235

50. MAR01352, EC 3.1.3.4
   1-lyso-2-arachidonoyl-phosphatidate + H2O <-> 2-arachidonoylglycerol + Pi  (cytosol)
   Genes: PLPP1 or LPIN2 or PLPPR2 or PLPPR4 or PLPPR3 or LPIN3 or LPIN1 or PLPP2 or PLPP5 or PLPP3 or PLPP4
   Evidence: PMID 11641243

51. MAR01350, EC 1.14.99.1
   2-arachidonoylglycerol + O2 -> 12-hydroperoxyeicosatetraenoate-glyceryl-ester  (cytosol)
   Genes: PTGS2 or PTGS1
   Evidence: PMID 12244105

52. MAR01370, EC 2.5.1.18
   GSH + prostaglandin A2 <-> S-(PGA2)-glutathione  (cytosol)
   Genes: MGST1 or GSTO2 or GSTP1 or MGST2 or GSTZ1 or GSTT2B or GSTM1 or GSTM5 or GSTM3 or MGST3 or PTGES or GSTO1 or HPGDS or GSTM4 or GSTA4 or GSTA3 or GSTA5 or GSTK1 or GSTM2 or GSTA1 or GSTA2
   Evidence: PMID 9755286

53. MAR01374
   15-deoxy-delta-12,14-PGJ2 + H2O <-> delta-12-prostaglandin J2  (cytosol)

54. MAR01373
   delta-12-prostaglandin J2 <-> prostaglandin J2  (cytosol)

55. MAR01367, EC 1.1.1.188, 2.5.1.18
   GSH + prostaglandin J2 <-> S-(PGJ2)-glutathione  (cytosol)
   Genes: MGST1 or GSTO2 or GSTP1 or MGST2 or GSTZ1 or GSTT2B or GSTM1 or GSTM5 or GSTM3 or MGST3 or PTGES or GSTO1 or HPGDS or GSTM4 or GSTA4 or GSTA3 or GSTA5 or AKR1C3 or GSTK1 or GSTM2 or GSTA1 or GSTA2
   Evidence: PMID 9755286, 9755286

56. MAR01375
   15-deoxy-prostaglandin J2 + H2O <-> prostaglandin J2  (cytosol)
   Evidence: PMID 10200320, 8521498, 11786541

57. MAR01376
   15-deoxy-prostaglandin J2 + H2O <-> delta-12-prostaglandin J2  (cytosol)
   Evidence: PMID 11786541, 8521498, 11786541, 8521498

58. MAR01379, EC 2.5.1.18
   delta-12-prostaglandin J2 + GSH <-> S-(9-deoxy-delta9,12-PGD2)-glutathione  (cytosol)
   Genes: MGST1 or GSTO2 or GSTP1 or MGST2 or GSTZ1 or GSTT2B or GSTM1 or GSTM5 or GSTM3 or MGST3 or PTGES or GSTO1 or HPGDS or GSTM4 or GSTA4 or GSTA3 or GSTA5 or GSTK1 or GSTM2 or GSTA1 or GSTA2
   Evidence: PMID 9755286

59. MAR01382, EC 1.1.1.188
   H+ + NADPH + S-(9-deoxy-delta9,12-PGD2)-glutathione <-> NADP+ + S-(11-OH-9-deoxy-delta9,12-PGD2)-glutathione  (cytosol)
   Genes: AKR1C3
   Evidence: PMID 9755286

60. MAR01384, EC 2.5.1.18
   9-deoxy-delta12-PGD2 + GSH <-> S-(9-deoxy-delta12-PGD2)-glutathione  (cytosol)
   Genes: MGST1 or GSTO2 or GSTP1 or MGST2 or GSTZ1 or GSTT2B or GSTM1 or GSTM5 or GSTM3 or MGST3 or PTGES or GSTO1 or HPGDS or GSTM4 or GSTA4 or GSTA3 or GSTA5 or GSTK1 or GSTM2 or GSTA1 or GSTA2
   Evidence: PMID 9755286

61. MAR01387, EC 1.1.1.188
   H+ + NADPH + S-(9-deoxy-delta12-PGD2)-glutathione <-> NADP+ + S-(11-hydroxy-9-deoxy-delta12-PGD2)-glutathione  (cytosol)
   Genes: AKR1C3
   Evidence: PMID 9755286

62. MAR01388, EC 1.13.11.33
   dihomo-gamma-linolenate + O2 -> 15-HpETrE  (cytosol)
   Genes: ALOX15 or ALOX15B

63. MAR01389
   15(S)-HETrE + H2O <-> 15-HpETrE + 2 H+  (cytosol)
   Evidence: PMID 10617998, 1329675

64. MAR01390, EC 1.14.99.1
   dihomo-gamma-linolenate + 2 O2 -> prostaglandin G1  (cytosol)
   Genes: PTGS2 or PTGS1
   Evidence: PMID 9115911, 9732298

65. MAR01391, EC 1.14.99.1
   dihomo-gamma-linolenate + 2 O2 -> prostaglandin G1  (endoplasmic reticulum)
   Genes: PTGS2 or PTGS1
   Evidence: PMID 9115911, 9732298

66. MAR01393, EC 1.14.99.1
   2 H+ + prostaglandin G1 <-> H2O + prostaglandin H1  (endoplasmic reticulum)
   Genes: PTGS2 or PTGS1

67. MAR01395, EC 4.2.1.-
   H2O + prostaglandin A1 <-> prostaglandin E1  (cytosol)
   Genes: RPP14 or SCARF2
   Evidence: PMID 234423

68. MAR01394, EC 5.3.99.3
   prostaglandin E1 <-> prostaglandin H1  (cytosol)
   Genes: PTGES3 or PTGES2 or PTGES
   Evidence: PMID 9732298, 9115911

69. MAR01398, EC 2.5.1.18
   GSH + prostaglandin A1 <-> S-(PGA1)-glutathione  (cytosol)
   Genes: MGST1 or GSTO2 or GSTP1 or MGST2 or GSTZ1 or GSTT2B or GSTM1 or GSTM5 or GSTM3 or MGST3 or PTGES or GSTO1 or HPGDS or GSTM4 or GSTA4 or GSTA3 or GSTA5 or GSTK1 or GSTM2 or GSTA1 or GSTA2
   Evidence: PMID 9755286

70. MAR01401, EC 5.3.3.9
   prostaglandin A1 <-> prostaglandin C1  (cytosol)
   Evidence: PMID 234423

71. MAR01402, EC 5.3.3.9
   prostaglandin B1 <-> prostaglandin C1  (cytosol)
   Evidence: PMID 234423